Nucleotide salvage pathway in Escherichia coli Nissle 1917
Subsystem of AGORA2 Escherichia coli Nissle 1917, a genome-scale metabolic model of Escherichia coli Nissle 1917, version 2.01. It holds 4 reactions and 6 genes.

reaction | equation | compartment | EC | gene rule | PMID
ADPT: Adenine Phosphoribosyltransferase | Adenine + 5-Phospho-alpha-D-ribose 1-diphosphate -> AMP + Diphosphate | cytosol | 2.4.2.7, 2.4.2.8 | ECOLIN_RS02790 or WP_000127356.1 | -
GUAPRT: Guanine Phosphoribosyltransferase | Guanine + 5-Phospho-alpha-D-ribose 1-diphosphate -> GMP + Diphosphate | cytosol | 2.4.2.22, 2.4.2.7, 2.4.2.8 | ECOLIN_RS00695 or ECOLIN_RS01805 | -
HXPRT: Hypoxanthine Phosphoribosyltransferase (Hypoxanthine) | Hypoxanthine + 5-Phospho-alpha-D-ribose 1-diphosphate -> IMP + Diphosphate | cytosol | 2.4.2.8 | ECOLIN_RS00695 | -
UPPRT: uracil phosphoribosyltransferase | 5-Phospho-alpha-D-ribose 1-diphosphate + uracil -> Diphosphate + UMP | cytosol | 2.4.2.9 | unknown gene and (WP_001295473.1 or ECOLIN_RS14185) | -